One subsystem of KBase model GCF_001548055.1, a genome-scale metabolic model of Sulfurospirillum cavolei: 9 reactions and 6 genes.
The model file names no subsystems; reactions are grouped by the subsystem or pathway that their identifiers have in BiGG, VMH, KEGG or MetaCyc, so a group may be only a fragment of its pathway.

- L-2-Amino-6-oxopimelate => H2O + H+ + tetrahydrodipicolinate in the cytosol. rxn03012 (EC 3.5.99.-), no gene assigned.
- CoA + N-Succinyl-L-2-amino-6-oxopimelate => H2O + Succinyl-CoA + tetrahydrodipicolinate in the cytosol. Succinyl-CoA:2,3,4,5-tetrahydropyridine-2,6-dicarboxylate N-succinyltransferase (EC 2.3.1.117), encoded by UCH003_RS03570.
- H2O + Acetyl-CoA + 2-Oxoglutarate => CoA + H+ + Homocitrate in the cytosol. acetyl-CoA:2-oxoglutarate C-acetyltransferase (thioester-hydrolysing, carboxymethyl forming) (EC 2.3.3.14, 4.1.3.21), encoded by UCH003_RS07885.
- H2O + N-Succinyl-L-2,6-diaminopimelate <=> Succinate + LL-2,6-Diaminopimelate in the cytosol. N-Succinyl-LL-2,6-diaminoheptanedioate amidohydrolase (EC 3.5.1.18), encoded by UCH003_RS10880.
- LL-2,6-Diaminopimelate <=> meso-2,6-Diaminopimelate in the cytosol. LL-2,6-Diaminoheptanedioate 2-epimerase (EC 5.1.1.7), encoded by UCH003_RS13385.
- ATP + meso-2,6-Diaminopimelate + UDP-N-acetylmuramoyl-L-alanyl-D-glutamate => ADP + Phosphate + H+ + UDP-N-acetylmuramoyl-L-alanyl-D-gamma-glutamyl-meso-2-6-diaminopimelate in the cytosol. UDP-N-acetylmuramoyl-L-alanyl-D-glutamate:(L)-meso-2,6-diaminoheptanedioate gamma-ligase (ADP-forming) (EC 6.3.2.13), encoded by UCH003_RS02340.
- ATP + Ala-Ala + UDP-N-acetylmuramoyl-L-alanyl-D-gamma-glutamyl-meso-2-6-diaminopimelate => ADP + Phosphate + H+ + UDP-N-acetylmuramoyl-L-alanyl-D-glutamyl-6-carboxy-L-lysyl-D-alanyl- D-alanine in the cytosol. UDP-N-acetylmuramoyl-L-alanyl-D-glutamyl-meso-2,6-diaminoheptanedioate:D-alanyl-D-alanine ligase(ADP-forming) (EC 6.3.2.10, 6.3.2.15), no gene assigned.
- H+ + meso-2,6-Diaminopimelate => CO2 + L-Lysine in the cytosol. meso-2,6-diaminoheptanedioate carboxy-lyase (L-lysine-forming) (EC 4.1.1.20), encoded by UCH003_RS12655.
- NADPH + H+ + Dihydrodipicolinate => NADP + tetrahydrodipicolinate in the cytosol. 2,3,4,5-Tetrahydrodipicolinate:NADP+ oxidoreductase (EC 1.3.1.26), no gene assigned.

Subsystem: Lysine biosynthesis